One subsystem of filtered-Reactions.tbl (DriesClose/Validation-PaRMMoSaHN), a genome-scale metabolic model of an organism or community that the file does not name: 5 reactions and 6 genes.

- NADP + Ethanol ⇌ H+ + NADPH + Acetaldehyde in the cytosol. Ethanol:NADP+ oxidoreductase (EC 1.1.1.2), encoded by EABAIN_11850. KEGG R00746; MetaNetX MNXR95726.
- NADP + Glycerol ⇌ H+ + NADPH + D-Glyceraldehyde in the cytosol. Glycerol:NADP+ oxidoreductase (EC 1.1.1.21, 1.1.1.139), encoded by EABAIN_01540 or EABAIN_01890 or EABAIN_06590 or EABAIN_10490 or EABAIN_11850. KEGG R01041; MetaNetX MNXR95711.
- D-Xylonate → H2O + 2-Dehydro-3-deoxy-D-xylonate in the cytosol. D-Xylonate hydro-lyase (EC 4.2.1.82), encoded by EABAIN_06470. KEGG R02429; MetaNetX MNXR107501.
- NADP + Tryptophol ⇌ H+ + NADPH + Indoleacetaldehyde in the cytosol. indole-3-ethanol:NADP+ oxidoreductase (EC 1.1.1.2), encoded by EABAIN_11850. KEGG R02680; MetaNetX MNXR107662.
- NADP + 6-Hydroxyhexanoate ⇌ H+ + NADPH + 6-Oxohexanoate in the cytosol. 6-Hydroxyhexanoate:NADP+ oxidoreductase (EC 1.1.1.2), encoded by EABAIN_11850. KEGG R05231; MetaNetX MNXR109407.

Genes: EABAIN_11850, EABAIN_01540, EABAIN_01890, EABAIN_06590, EABAIN_10490, EABAIN_06470

Subsystem: ethylene glycol biosynthesis (engineered)